One subsystem of Generated from BioCyc Pathway/Genome Database (SystemsBioinformatics/pub-data), a genome-scale metabolic model of Lactiplantibacillus plantarum WCFS1: 6 reactions and 2 genes.

- N-acetyl-beta-neuraminate => N-acetyl-D-mannosamine + pyruvate in the CCO-CYTOSOL. ACNEULY-RXN-CPD0-1123//N-acetyl-D-mannosamine/PYRUVATE.43. (EC 4.1.3.3), encoded by lp_3568. BIOCYC: ACNEULY-RXN
- N-acetyl-D-mannosamine + ATP => N-acetyl-D-mannosamine 6-phosphate + H+ + ADP in the CCO-CYTOSOL. ATP:N-acyl-D-mannosamine 6-phosphotransferase (EC 2.7.1.60), no gene assigned. BIOCYC: NANK-RXN
- N-acetyl-D-mannosamine 6-phosphate <=> N-acetyl-D-glucosamine 6-phosphate in the CCO-CYTOSOL. N-Acetyl-D-glucosamine 6-phosphate 2-epimerase (EC 5.1.3.9), encoded by lp_3571. BIOCYC: NANE-RXN
- N-acetylneuraminate => N-acetyl-beta-D-mannosamine + pyruvate in the CCO-CYTOSOL. ACNEULY-RXN-N-ACETYLNEURAMINATE//N-ACETYL-D-MANNOSAMINE/PYRUVATE.53. (EC 4.1.3.3), encoded by lp_3568. BIOCYC: ACNEULY-RXN
- N-acetyl-beta-D-mannosamine + ATP => N-acetyl-D-mannosamine 6-phosphate + H+ + ADP in the CCO-CYTOSOL. NANK-RXN-N-ACETYL-D-MANNOSAMINE/ATP//N-ACETYL-D-MANNOSAMINE-6P/ADP/PROTON.65. (EC 2.7.1.60), no gene assigned. BIOCYC: NANK-RXN
- N-acetylneuraminate => N-acetyl-D-mannosamine + pyruvate in the CCO-CYTOSOL. D-Mannitol:NAD+ 2-oxidoreductase (EC 4.1.3.3), encoded by lp_3568. BIOCYC: ACNEULY-RXN

Subsystem: PWY0-1324, GLCMANNANAUT-PWY